Gut microbiome atlas model msp_0208: Pentose phosphate pathway
Organism: [Ruminococcus] sp. Marseille-P328 & Blautia sp. 2789STDY5608844 & sp. 2789STDY5608844 (metagenomic species pangenome msp_0208)
16 reactions.
The model file names no subsystems; reactions are grouped by the subsystem or pathway that their identifiers have in BiGG, VMH, KEGG or MetaCyc, so a group may be only a fragment of its pathway.

- ATP + D-Ribose -> ADP + ribose-5-phosphate in the cytosol. ATP:D-ribose 5-phosphotransferase (EC 2.7.1.15), no gene assigned.
- ATP + ribose-5-phosphate -> AMP + PRPP in the cytosol. ATP:D-ribose-5-phosphate pyrophosphotransferase (EC 2.7.6.1), no gene assigned.
- ribose-5-phosphate <-> D-Ribulose5-phosphate in the cytosol. D-Ribose-5-phosphate ketol-isomerase (EC 5.3.1.6), no gene assigned.
- D-Ribulose5-phosphate <-> D-Xylulose5-phosphate in the cytosol. D-Ribulose-5-phosphate 3-epimerase (EC 5.1.3.1), no gene assigned.
- Ribose 1-phosphate <-> ribose-5-phosphate in the cytosol. D-Ribose 1,5-phosphomutase (EC 5.4.2.2, 5.4.2.7), no gene assigned.
- NAD + beta-D-Glucose <-> NADH + H+ + Gluconolactone in the cytosol. beta-D-Glucose:NAD+ 1-oxoreductase (EC 1.1.1.47), no gene assigned.
- NADP + beta-D-Glucose <-> NADPH + H+ + Gluconolactone in the cytosol. beta-D-Glucose:NADP+ 1-oxoreductase (EC 1.1.1.47), no gene assigned.
- ATP + 2-keto-3-deoxygluconate -> ADP + 2-Keto-3-deoxy-6-phosphogluconate in the cytosol. ATP:2-dehydro-3-deoxy-D-gluconate 6-phosphotransferase (EC 2.7.1.45), no gene assigned.
- 2-Keto-3-deoxy-6-phosphogluconate <-> Pyruvate + Glyceraldehyde3-phosphate in the cytosol. 2-dehydro-3-deoxy-D-gluconate-6-phosphate (EC 4.1.2.14), no gene assigned.
- deoxyribose-5-phosphate <-> Acetaldehyde + Glyceraldehyde3-phosphate in the cytosol. 2-Deoxy-D-ribose-5-phosphate acetaldehyde-lyase (EC 4.1.2.4), no gene assigned.
- Glyceraldehyde3-phosphate + Sedoheptulose7-phosphate -> ribose-5-phosphate + D-Xylulose5-phosphate in the cytosol. Sedoheptulose-7-phosphate:D-glyceraldehyde-3-phosphate (EC 2.2.1.1), no gene assigned.
- Glyceraldehyde3-phosphate + Sedoheptulose7-phosphate <-> D-fructose-6-phosphate + D-Erythrose4-phosphate in the cytosol. Sedoheptulose-7-phosphate:D-glyceraldehyde-3-phosphate (EC 2.2.1.2), no gene assigned.
- H2O + 6-phospho-D-glucono-1-5-lactone -> H+ + 6-Phospho-D-gluconate in the cytosol. 6-Phospho-D-glucono-1,5-lactone lactonohydrolase (EC 3.1.1.31), no gene assigned.
- deoxyribose-1-phosphate <-> deoxyribose-5-phosphate in the cytosol. 2-Deoxy-D-ribose 1-phosphate 1,5-phosphomutase (EC 5.4.2.7), no gene assigned.
- ADP + deoxyribose-5-phosphate <-> ATP + Thyminose in the cytosol. Deoxyribokinase (EC 2.7.1.15), no gene assigned.
- ATP + Glycerate -> ADP + 2-Phospho-D-glycerate in the cytosol. glycerate kinase (EC 2.7.1.31), no gene assigned.